One subsystem of Path2Models BMID000000142743, a genome-scale metabolic model of Clostridium botulinum (strain 230613 / Type F): 11 reactions and 10 genes.
The model assigns no subsystems; reactions are grouped by the KEGG pathway of their KEGG reaction, so a group may be only a fragment of its pathway. Arrows are two-way because the pipeline did not curate directions.

- alpha-D-glucose 6-phosphate(2-) ⇌ alpha-D-glucose 1-phosphate(2-) in the intracellular. alpha-D-Glucose 1-phosphate 1,6-phosphomutase (EC 5.4.2.10, 5.4.2.2, 5.4.2.5, 5.4.2.6, 5.4.2.8), encoded by CBF_3163.
- H(+) + diphosphate(3-) + UDP-D-glucose(2-) ⇌ H(+) + UTP (3-) + alpha-D-glucose 1-phosphate(2-) in the intracellular. UTP:alpha-D-glucose-1-phosphate uridylyltransferase (EC 2.7.7.9), encoded by CBF_3161.
- 2 H(+) + D-tagatose 1,6-bisphosphate + UDP ⇌ UTP (3-) + D-tagatofuranose 6-phosphate(2-) in the intracellular. UTP:D-Tagatose 6-phosphate 1-phosphotransferase (EC 2.7.1.11), encoded by CBF_2045 or CBF_3540.
- H(+) + D-tagatose 1,6-bisphosphate + ADP ⇌ ATP + D-tagatofuranose 6-phosphate(2-) in the intracellular. ATP:D-tagatose-6-phosphate 1-phosphotransferase (EC 2.7.1.11, 2.7.1.144, 2.7.1.145, 2.7.1.56), encoded by CBF_2045 or CBF_3540.
- 2 H(+) + D-tagatose 1,6-bisphosphate + CDP ⇌ CTP(3-) + D-tagatofuranose 6-phosphate(2-) in the intracellular. CTP:D-Tagatose 6-phosphate 1-phosphotransferase (EC 2.7.1.11), encoded by CBF_2045 or CBF_3540.
- 2 H(+) + D-tagatose 1,6-bisphosphate + IDP ⇌ ITP(3-) + D-tagatofuranose 6-phosphate(2-) in the intracellular. ITP:D-Tagatose 6-phosphate 1-phosphotransferase (EC 2.7.1.11), encoded by CBF_2045 or CBF_3540.
- H(+) + alpha-D-glucose 6-phosphate(2-) + ADP ⇌ ATP + alpha-D-glucose in the intracellular. ATP:alpha-D-glucose 6-phosphotransferase (EC 2.7.1.1, 2.7.1.2), encoded by CBF_1665.
- H2O + alpha-D-glucose 6-phosphate(2-) ⇌ phosphate + alpha-D-glucose in the intracellular. alpha-D-Glucose 6-phosphate phosphohydrolase (EC 3.1.3.9), encoded by CBF_1665.
- D-tagatose 1,6-bisphosphate ⇌ D-glyceraldehyde 3-phosphate + glycerone phosphate in the intracellular. D-tagatose 1,6-bisphosphate D-glyceraldehyde-3-phosphate-lyase (glycerone-phosphate-forming) (EC 4.1.2.40), encoded by CBF_2046.
- sucrose + H2O ⇌ beta-D-fructofuranose + D-glucopyranose in the intracellular. sucrose glucohydrolase (EC 3.2.1.10, 3.2.1.20, 3.2.1.26, 3.2.1.48), encoded by CBF_1666.
- UDP-D-glucose(2-) ⇌ UDP-alpha-D-galactose in the intracellular. UDP-glucose 4-epimerase (EC 5.1.3.2), encoded by CBF_2126 or CBF_2738 or CBF_2821.

Subsystem: Galactose metabolism